Pseudomonas_aeruginosa_F63912_SEED_model (liaochen1988/Source_code_for_Pseudomonas_Metabolomics_Paper): Cysteine and methionine metabolism
Organism: Pseudomonas aeruginosa
21 reactions and 30 genes.
The model file names no subsystems; reactions are grouped by the subsystem or pathway that their identifiers have in BiGG, VMH, KEGG or MetaCyc, so a group may be only a fragment of its pathway.

1. acetyl CoA L serine O acetyltransferase, EC 2.3.1.30
   Acetyl-CoA + L-Serine -> CoA + O-Acetyl-L-serine  (cytosol_0)
   Genes: fig|287.6618.peg.1233

2. O3 acetyl L serine hydrogen sulfide 2 amino 2 carboxyethyltransferase, EC 2.5.1.47, 2.5.1.65
   H2S + O-Acetyl-L-serine -> Acetate + L-Cysteine  (cytosol_0)
   Genes: fig|287.6618.peg.2454 or fig|287.6618.peg.4580

3. L Cysteine hydrogen sulfide lyase deaminating pyruvate forming, EC 4.1.99.1, 4.4.1.1, 4.4.1.28
   H2O + L-Cysteine -> NH3 + Pyruvate + H+ + H2S  (cytosol_0)
   Genes: fig|287.6618.peg.415

4. 3-Mercaptopyruvate:cyanide sulfurtransferase, EC 2.8.1.2
   Sulfite + Mercaptopyruvate <-> Pyruvate + H2S2O3  (cytosol_0)
   Genes: fig|287.6618.peg.518

5. 3-sulfolactate bisulfite-lyase, EC 4.4.1.24
   3-Sulfolactate <-> Pyruvate + Sulfite  (cytosol_0)
   Genes: fig|287.6618.peg.1539 or fig|287.6618.peg.4796 or fig|287.6618.peg.5829

6. O acetyl L homoserine acetate lyase L homocysteine forming
   H2S2O3 + O-Acetyl-L-homoserine + trdrd -> Acetate + H+ + Sulfite + Homocysteine + trdox  (cytosol_0)
   Genes: fig|287.6618.peg.3832 or fig|287.6618.peg.5744 or fig|287.6618.peg.1950

7. 5 Methyltetrahydropteroyltri L glutamate L homocysteine S methyltransferase, EC 2.1.1.14
   Homocysteine + 5-Methyltetrahydropteroyltri-L-glutamate <-> L-Methionine + Tetrahydropteroyltri-L-glutamate  (cytosol_0)
   Genes: fig|287.6618.peg.3442

8. ATP L methionine S adenosyltransferase, EC 2.5.1.6
   H2O + ATP + L-Methionine -> Phosphate + PPi + S-Adenosyl-L-methionine + H+  (cytosol_0)
   Genes: fig|287.6618.peg.611

9. S adenosyl L methionine carboxy lyase 5 deoxy 5 adenosyl3 aminopropylmethylsulfonium forming, EC 4.1.1.50
   S-Adenosyl-L-methionine + H+ -> CO2 + S-Adenosylmethioninamine  (cytosol_0)
   Genes: fig|287.6618.peg.704 or fig|287.6618.peg.5471

10. S-Adenosylmethioninamine:putrescine 3-aminopropyltransferase, EC 2.5.1.16
   Putrescine + S-Adenosylmethioninamine -> H+ + 5-Methylthioadenosine + Spermidine  (cytosol_0)
   Genes: fig|287.6618.peg.3704 or fig|287.6618.peg.5472

11. 2-keto-4-methylthiobutyrate transamination, EC 2.6.1.5, 2.6.1.57
   L-Glutamate + 4-methylthio 2-oxobutyrate <-> 2-Oxoglutarate + L-Methionine  (cytosol_0)
   Genes: fig|287.6618.peg.1251

12. 5-Methyltetrahydrofolate:L-homocysteine S-methyltransferase, EC 2.1.1.13
   Homocysteine + 5-Methyltetrahydrofolate <-> L-Methionine + Tetrahydrofolate  (cytosol_0)
   Genes: fig|287.6618.peg.3533

13. S-Adenosyl-L-homocysteine hydrolase, EC 3.3.1.1
   H2O + S-Adenosyl-homocysteine <-> Homocysteine + Adenosine  (cytosol_0)
   Genes: fig|287.6618.peg.447 or (fig|287.6618.peg.3715 or fig|287.6618.peg.1992 or fig|287.6618.peg.1194)

14. O4 succinyl L homoserine hydrogen sulfide S 3 amino 3 carboxypropyltransferase, EC 2.5.1.-, 2.5.1.48
   H2S + O-Succinyl-L-homoserine -> Succinate + Homocysteine  (cytosol_0)
   Genes: fig|287.6618.peg.5744 or fig|287.6618.peg.1950

15. O acetyl L homoserine hydrogen sulfide S 3 amino 3 carboxypropyltransferase, EC 2.5.1.49, 4.2.99.10
   H2S + O-Acetyl-L-homoserine -> Acetate + Homocysteine  (cytosol_0)
   Genes: fig|287.6618.peg.1950 or fig|287.6618.peg.5744 or fig|287.6618.peg.3832

16. S-Methyl-5-thio-D-ribulose-1-phosphate hydro-lyase, EC 4.2.1.109
   methylthioribulose-1-phosphate -> H2O + 2,3-diketo5-methylthio-1-phosphopentane  (cytosol_0)
   Genes: fig|287.6618.peg.3709

17. 2 3 diketo 5 methylthiopentyl 1 phosphate keto enol isomerase, EC 3.1.3.77, 5.3.2.5
   2,3-diketo5-methylthio-1-phosphopentane <-> 2-Hydroxy-3-keto-5-methylthiopentenyl-1-phosphate  (cytosol_0)
   Genes: fig|287.6618.peg.3707

18. 2 hydroxy 5 methylthio 3 oxopent 1 enyl phosphate phosphohydrolase, EC 3.1.3.77, 3.1.3.87
   H2O + 2-Hydroxy-3-keto-5-methylthiopentenyl-1-phosphate -> Phosphate + 1,2-dihydroxy-3-keto-5-methylthiopentene  (cytosol_0)
   Genes: fig|287.6618.peg.3707

19. 1 2 dihydroxy 5 methylthiopent 1 en 3 one oxygen oxidoreductase formate forming, EC 1.13.11.54
   O2 + 1,2-dihydroxy-3-keto-5-methylthiopentene -> Formate + 2 H+ + 4-methylthio 2-oxobutyrate  (cytosol_0)
   Genes: fig|287.6618.peg.3708

20. Acetyl-CoA:L-homoserine O-acetyltransferase, EC 2.3.1.31
   Acetyl-CoA + L-Homoserine -> CoA + O-Acetyl-L-homoserine  (cytosol_0)
   Genes: fig|287.6618.peg.404 or fig|287.6618.peg.4968

21. 3-Mercaptolactate:NAD+ oxidoreductase, EC 1.1.1.27
   NAD + 3-Mercaptolactate <-> NADH + H+ + Mercaptopyruvate  (cytosol_0)
   Genes: fig|287.6618.peg.5469 or fig|287.6618.peg.2856

Genes: fig|287.6618.peg.1233, fig|287.6618.peg.2454, fig|287.6618.peg.4580, fig|287.6618.peg.3709, fig|287.6618.peg.5744, fig|287.6618.peg.1950, fig|287.6618.peg.3832, fig|287.6618.peg.3442, fig|287.6618.peg.415, fig|287.6618.peg.611, fig|287.6618.peg.518, fig|287.6618.peg.404, fig|287.6618.peg.4968, fig|287.6618.peg.5469, fig|287.6618.peg.2856, fig|287.6618.peg.1539, fig|287.6618.peg.4796, fig|287.6618.peg.5829, fig|287.6618.peg.1251, fig|287.6618.peg.3708, fig|287.6618.peg.3533, fig|287.6618.peg.3704, fig|287.6618.peg.5472, fig|287.6618.peg.447, fig|287.6618.peg.3715, fig|287.6618.peg.1992, fig|287.6618.peg.1194, fig|287.6618.peg.3707, fig|287.6618.peg.704, fig|287.6618.peg.5471